One subsystem of Methylomonas_koyamae_model (xinlia/BuildGEM), a genome-scale metabolic model of Methylomonas koyamae: 5 reactions.
The model file names no subsystems; reactions are grouped by the subsystem or pathway that their identifiers have in BiGG, VMH, KEGG or MetaCyc, so a group may be only a fragment of its pathway.

- L-Alanine + H2O + NAD+ -> H+ + NADH + Ammonium + Pyruvate in the cytosol. L-alanine dehydrogenase (EC 1.4.1.1), no gene assigned.
- Citraconate + H2O -> D-erythro-3-Methylmalate in the cytosol. 3-methylmalate hydratase (EC 4.2.1.35), no gene assigned.
- Carboxyspermidine + H+ -> CO2 + Spermidine in the cytosol. Carboxynorspermidine decarboxylase (EC 4.1.1, 4.1.1.96), no gene assigned.
- L-Glutamate 5-semialdehyde + H2O + NAD+ -> L-Glutamate + 2 H+ + NADH in the cytosol. PUTA3 (EC 1.2.1.88, 1.5.1.12), no gene assigned.
- N2-Acetyl-L-ornithine + L-Glutamate -> N-Acetyl-L-glutamate + Ornithine in the cytosol. Ornithine transacetylase (EC 2.3.1.35), no gene assigned.

Subsystem: Amino Acid Metabolism